Lactobacillus brevis strain 15f (Tjmoutinho/Lactobacillus): Atrazine degradation
Organism: Levilactobacillus brevis
4 reactions and 3 genes.
The model file names no subsystems; reactions are grouped by the subsystem or pathway that their identifiers have in BiGG, VMH, KEGG or MetaCyc, so a group may be only a fragment of its pathway.

1. rxn04779 (rxn04779_c), EC 3.5.4.-
   H2O + H+ + Cyromazine <=> NH3 + N-Cyclopropylammeline  (cytosol)
   Genes: 1580__SBML_DOT9SBML_DOT__peg_._1887

2. rxn04780 (rxn04780_c), EC 3.5.4.-
   H2O + H+ + N-Cyclopropylammeline <=> NH3 + N-Cyclopropylammelide  (cytosol)
   Genes: 1580__SBML_DOT9SBML_DOT__peg_._1887

3. rxn04781 (rxn04781_c), EC 3.5.4.-
   H2O + H+ + N-Cyclopropylammelide <=> Cyanuric acid + Cyclopropylamine  (cytosol)
   Genes: 1580__SBML_DOT9SBML_DOT__peg_._1887

4. biuret amidohydrolase (rxn03849_c), EC 3.5.1.84
   H2O + Biuret <=> NH3 + Allophanate  (cytosol)
   Genes: 1580__SBML_DOT9SBML_DOT__peg_._1087 or 1580__SBML_DOT9SBML_DOT__peg_._891